S71_minglc_871_04-11-2021 (andreas-wagner-uzh/community-assembly-2022): Phenylalanine metabolism
Organism: an organism or community that the file does not name
9 reactions.
The model file names no subsystems; reactions are grouped by the subsystem or pathway that their identifiers have in BiGG, VMH, KEGG or MetaCyc, so a group may be only a fragment of its pathway.

1. Benzoyl-CoA:glycine N-benzoyltransferase
   CoA + Hippurate -> Glycine + Benzoyl-CoA  (cytosol)

2. 2,3-dihydroxyphenylpropionate dehydrogenase
   NAD + cis-3-(3-carboxyethyl)-3,5-cyclohexadiene-1,2-diol -> NADH + H+ + dhpppn  (cytosol)

3. rxn00970
   2 H2O + NAD + 4-Coumarate -> NADH + Acetate + H+ + 4hbz  (cytosol)

4. phenylacetyl-CoA:quinone oxidoreductase
   H2O + 2 Chinone + phaccoa -> 2 Quinol + Phenylglyoxylyl-CoA  (cytosol)

5. Phenylpyruvate carboxy-lyase
   phpyr -> CO2 + pacald  (cytosol)

6. L-Phenylalanine:oxygen 2-oxidoreductase (decarboxylating)
   O2 + L-Phenylalanine -> H2O + CO2 + 2-Phenylacetamide  (cytosol)

7. 2-phenylacetamide amidohydrolase
   H2O + 2-Phenylacetamide -> NH3 + pac  (cytosol)

8. rxn03783
   NADH + O2 + H+ + pac -> H2O + NAD + 2-Hydroxyphenylacetate  (cytosol)

9. L-Phenylalanine ammonia-lyase
   L-Phenylalanine -> NH3 + cinnm  (cytosol)